combined_model (LewisLabUCSD/celegans_reconciliation): flavin biosynthesis (mammalian)
Organism: an organism or community that the file does not name
3 reactions and 3 genes.

1. ATP-dependent riboflavin kinase, EC 2.7.1.26
   ATP + Riboflavin => 2 H+ + ADP + FMN  (cytosol)
   Genes: R10H10.6
   Note: proteins: R10H10.6

2. FAD synthetase, EC 2.7.7.2
   2 H+ + ATP + FMN => Diphosphate + Flavin adenine dinucleotide oxidized  (cytosol)
   Genes: flad-1
   Note: proteins: R53.1

3. RXN909_220_c, EC 3.1.3.2
   Phosphate + Riboflavin => H2O + FMN  (cytosol)
   Genes: pho-5
   Note: proteins: B0361.7